AGORA 1.03 Pseudomonas monteilii QM: Unassigned
Organism: Pseudomonas monteilii QM
5 reactions and 7 genes.

1. Propanoate:CoA ligase (AMP-forming) irreversible (r0318i)
   ATP + H+ + propionate → Propinol adenylate + Diphosphate  (cytosol)
   Genes: g.24403.CDS.497 or g.24403.CDS.1136

2. Propinol Adenylate:Coa Ligase (AMP-Forming) Ec:6.2.1.17 Ec:6.2.1.1 (r0220)
   Propinol adenylate + CoA ⇌ AMP + H+ + Propanoyl-CoA  (cytosol)
   Genes: g.24403.CDS.1136 or g.24403.CDS.497

3. ATP:(R)-Glycerate 3-Phosphotransferase Ec:2.7.1.31 (r0339)
   ATP + D-glycerate → 3-Phospho-D-glycerate + ADP + H+  (cytosol)
   Genes: ((g.24403.CDS.923)) or ((g.24403.CDS.4533)) or ((g.24403.CDS.1181))

4. Isocitrate:NADP+ Oxidoreductase (Decarboxylating) Ec:1.1.1.42 (r0422)
   Isocitrate + NADP+ ⇌ oxalatosuccinate(3-) + H+ + NADPH  (cytosol)
   Genes: g.24403.CDS.411 or g.24403.CDS.985

5. Oxalosuccinate:NADP+ Oxidoreductase (Decarboxylating) Ec:1.1.1.42 (r0082)
   oxalatosuccinate(3-) + H+ → 2-Oxoglutarate + CO2  (cytosol)
   Genes: g.24403.CDS.411 or g.24403.CDS.985